A KEGG organism pathway
Organism: Danio rerio (zebrafish) (Eukaryotes > Animals > Fishes > Cypriniformes) (part 3 of 13)
Projected from a reference pathway through KEGG orthologs, so not all of it need apply to this organism.

Reaction sequence 16:
6. Hypoxanthine <=> Xanthine. Hypoxanthine + NAD+ + H2O <=> Xanthine + NADH + H+ (R01768, EC 1.17.1.4). Catalysed by xanthine dehydrogenase/oxidase: xdh (560486). Alternatively: Hypoxanthine + Oxygen + H2O <=> Xanthine + Hydrogen peroxide (R01769, EC 1.17.3.2). Catalysed by xanthine dehydrogenase/oxidase: xdh.
7. Xanthine <=> Urate. Xanthine + NAD+ + H2O <=> Urate + NADH + H+ (R02103, EC 1.17.1.4). Catalysed by xanthine dehydrogenase/oxidase: xdh. Alternatively: Xanthine + H2O + Oxygen <=> Urate + Hydrogen peroxide (R02107, EC 1.17.3.2). Catalysed by xanthine dehydrogenase/oxidase: xdh.

Reaction sequence 17:
1. ADP <=> dADP. dADP + Thioredoxin disulfide + H2O <=> Thioredoxin + ADP (R02017, EC 1.17.4.1). Catalysed by ribonucleoside-diphosphate reductase subunit M1: rrm1 (30740); ribonucleoside-diphosphate reductase subunit M2: rrm2 (30733), rrm2b (368909).
2. dADP <=> dATP. ATP + dADP <=> ADP + dATP (R01137, EC 2.7.4.6). Catalysed by nucleoside-diphosphate kinase: nme2b.1 (30083), nme2b.2 (30084), nme3 (30085), nme7 (30086), nme2a (335716), nme4 (394170), nme6 (58120).
3. New starting compound: GDP <=> dGDP. dGDP + Thioredoxin disulfide + H2O <=> GDP + Thioredoxin (R02019, EC 1.17.4.1). Catalysed by ribonucleoside-diphosphate reductase subunit M1: rrm1; ribonucleoside-diphosphate reductase subunit M2: rrm2, rrm2b.
4. dGDP <=> dGTP. ATP + dGDP <=> ADP + dGTP (R01857, EC 2.7.4.6). Catalysed by nucleoside-diphosphate kinase: nme2b.1, nme2b.2, nme3, nme7, nme2a, nme4, nme6.
5. New starting compound: CDP <=> dCDP. dCDP + Thioredoxin disulfide + H2O <=> Thioredoxin + CDP (R02024, EC 1.17.4.1). Catalysed by ribonucleoside-diphosphate reductase subunit M1: rrm1; ribonucleoside-diphosphate reductase subunit M2: rrm2, rrm2b.
6. dCDP <=> dCTP. ATP + dCDP <=> ADP + dCTP (R02326, EC 2.7.4.6). Catalysed by nucleoside-diphosphate kinase: nme2b.1, nme2b.2, nme3, nme7, nme2a, nme4, nme6.
7. New starting compound: UDP <=> dUDP. dUDP + Thioredoxin disulfide + H2O <=> Thioredoxin + UDP (R02018, EC 1.17.4.1). Catalysed by ribonucleoside-diphosphate reductase subunit M1: rrm1; ribonucleoside-diphosphate reductase subunit M2: rrm2, rrm2b.
8. dUDP <=> dUTP. ATP + dUDP <=> ADP + dUTP (R02331, EC 2.7.4.6). Catalysed by nucleoside-diphosphate kinase: nme2b.1, nme2b.2, nme3, nme7, nme2a, nme4, nme6.

Reaction sequence 18 (genes listed for only part of it):
1. UDP-glucose <=> UDP-glucuronate. UDP-glucose + H2O + 2 NAD+ <=> UDP-glucuronate + 2 NADH + 2 H+ (R00286, EC 1.1.1.22). Catalysed by UDPglucose 6-dehydrogenase: ugdh (116991).
2. UDP-glucuronate <=> beta-D-Glucuronoside. UDP-glucuronate + ROH <=> UDP + beta-D-Glucuronoside (R01383, EC 2.4.1.17). Catalysed by glucuronosyltransferase: ugt5e1 (100002993), ugt2a1 (100006320), ugt1a2 (100379286), ugt1a7 (100384891), ugt1b2 (100384893), ugt2b1 (100384895), ugt1a6 (100384896), ugt1a5 (100384897), ugt1b5 (100384899), ugt2a3 (100384900), ugt1a4 (100384901), ugt2b5 (100384902), ugt1b3 (100384903), ugt5b1 (100415791), ugt5b3 (100415792), ugt5d1 (100415794), ugt5a5 (100415797), ugt5a4 (100415798), ugt5b2 (100415799), ugt5f1 (100415800), ugt5a3 (322378), ugt1ab (406731), ugt2a2 (553952), ugt5g2 (556049), ugt1b1 (558508), ugt5g1 (570913), 571561, ugt5a1 (641479), ugt1a1 (641488), ugt5b6 (678597), ugt5c2 (751669), ugt2a5 (767705), ugt5a2 (767756), ugt5b4 (791210), ugt2a4 (791613), ugt2b6 (792506), ugt1b4 (795050), ugt1b7 (795261).
3. beta-D-Glucuronoside <=> D-Glucuronate. H2O + beta-D-Glucuronoside <=> D-Glucuronate + Alcohol (R01478, EC 3.2.1.31). Catalysed by beta-glucuronidase: gusb (571441); klotho: kl (562316).
4. D-Glucuronate <=> L-Gulonate. L-Gulonate + NADP+ <=> D-Glucuronate + NADPH + H+ (R01481, EC 1.1.1.2). Catalysed by alcohol dehydrogenase (NADP+): akr1a1a (445326), akr1a1b (799805).
5. L-Gulonate <=> 3-Dehydro-L-gulonate. L-Gulonate + NAD+ <=> 3-Dehydro-L-gulonate + NADH + H+ (R02640, EC 1.1.1.45). Catalysed by L-gulonate 3-dehydrogenase: cryl1 (751596).
6. 3-Dehydro-L-gulonate <=> L-Xylulose. Reaction R01905. No gene is listed for this step.
7. L-Xylulose <=> Xylitol. Xylitol + NADP+ <=> L-Xylulose + NADPH + H+ (R01904, EC 1.1.1.10). Catalysed by L-xylulose reductase: dcxr (550282).
8. Xylitol <=> D-Xylulose. Xylitol + NAD+ <=> D-Xylulose + NADH + H+ (R01896, EC 1.1.1.14). Catalysed by L-iditol 2-dehydrogenase: sord (570613).
9. D-Xylulose <=> D-Xylulose 5-phosphate. ATP + D-Xylulose <=> ADP + D-Xylulose 5-phosphate (R01639, EC 2.7.1.17). Catalysed by xylulokinase: xylb (393350).

Reaction sequence 19 (genes listed for only part of it):
1. Heparan sulfate <=> (GlcA)2 (GlcN)1 (GlcNAc)1 (LIdoA)1 (S)4. Heparan sulfate + H2O <=> Heparan sulfate + G13034 (R07811, EC 3.2.1.166, 3.2.1.-). Catalysed by heparanase: hpse (563020); heparanase 2: hpse2 (562573).
2. (GlcA)2 (GlcN)1 (GlcNAc)1 (LIdoA)1 (S)4 <=> (GlcA)2 (GlcN)1 (GlcNAc)1 (LIdoA)1 (S)3. G13034 + H2O <=> G13035 + Sulfate (R07812, EC 3.1.6.13). Catalysed by iduronate 2-sulfatase: ids (559959).
3. (GlcA)2 (GlcN)1 (GlcNAc)1 (LIdoA)1 (S)3 <=> (GlcA)2 (GlcN)1 (GlcNAc)1 (S)3. G13035 + H2O <=> G13036 + L-Iduronic acid (R07813, EC 3.2.1.76). Catalysed by L-iduronidase: idua (567720).
4. (GlcA)2 (GlcN)1 (GlcNAc)1 (S)3 <=> (GlcA)2 (GlcN)1 (GlcNAc)1 (S)2. G13036 + H2O <=> G13037 + Sulfate (R07814, EC 3.10.1.1). Catalysed by N-sulfoglucosamine sulfohydrolase: sgsh (563849).
5. (GlcA)2 (GlcN)1 (GlcNAc)1 (S)2 <=> (GlcA)2 (GlcNAc)2 (S)2. Acetyl-CoA + G13037 <=> CoA + G13038 (R07815, EC 2.3.1.78). Catalysed by heparan-alpha-glucosaminide N-acetyltransferase: hgsnat (100329505), si:dkey-192p21.6 (565246).
6. (GlcA)2 (GlcNAc)2 (S)2 <=> (GlcA)2 (GlcNAc)1 (S)2. G13038 + H2O <=> G13039 + N-Acetyl-D-glucosamine (R07816, EC 3.2.1.50). Catalysed by alpha-N-acetylglucosaminidase: naglu (560126).
7. (GlcA)2 (GlcNAc)1 (S)2 <=> (GlcA)2 (GlcNAc)1 (S)1. Reaction R07817. No gene is listed for this step.
8. (GlcA)2 (GlcNAc)1 (S)1 <=> (GlcA)1 (GlcNAc)1 (S)1. G13040 + H2O <=> G09660 + D-Glucuronate (R07818, EC 3.2.1.31). Catalysed by beta-glucuronidase: gusb.
9. (GlcA)1 (GlcNAc)1 (S)1 <=> (GlcA)1 (GlcNAc)1. G09660 + H2O <=> G02632 + Sulfate (R07819, EC 3.1.6.14). Catalysed by N-acetylglucosamine-6-sulfatase: gnsb (327635), gnsa (566506).

Reaction sequence 20:
1. (6Z,9Z,12Z,15Z,18Z,21Z)-Tetracosahexaenoyl-CoA => (2E,6Z,9Z,12Z,15Z,18Z,21Z)-Tetracosaheptaenoyl-CoA. (6Z,9Z,12Z,15Z,18Z,21Z)-Tetracosahexaenoyl-CoA + Oxygen <=> (2E,6Z,9Z,12Z,15Z,18Z,21Z)-Tetracosaheptaenoyl-CoA + Hydrogen peroxide (R07934, EC 1.3.3.6). Catalysed by acyl-CoA oxidase: acox3, acox1.
2. (2E,6Z,9Z,12Z,15Z,18Z,21Z)-Tetracosaheptaenoyl-CoA => (3R,6Z,9Z,12Z,15Z,18Z,21Z)-3-Hydroxytetracosahexaenoyl-CoA. (3R,6Z,9Z,12Z,15Z,18Z,21Z)-3-Hydroxytetracosahexaenoyl-CoA <=> (2E,6Z,9Z,12Z,15Z,18Z,21Z)-Tetracosaheptaenoyl-CoA + H2O (R07935, EC 4.2.1.119). Catalysed by (3R)-3-hydroxyacyl-CoA dehydrogenase / 3a,7a,12a-trihydroxy-5b-cholest-24-enoyl-CoA hydratase / enoyl-CoA hydratase 2: hsd17b4 (393105).
3. (3R,6Z,9Z,12Z,15Z,18Z,21Z)-3-Hydroxytetracosahexaenoyl-CoA => (6Z,9Z,12Z,15Z,18Z,21Z)-3-Oxotetracosahexaenoyl-CoA. (3R,6Z,9Z,12Z,15Z,18Z,21Z)-3-Hydroxytetracosahexaenoyl-CoA + NAD+ <=> (6Z,9Z,12Z,15Z,18Z,21Z)-3-Oxotetracosahexaenoyl-CoA + NADH + H+ (R07936, EC 1.1.1.-). Catalysed by (3R)-3-hydroxyacyl-CoA dehydrogenase / 3a,7a,12a-trihydroxy-5b-cholest-24-enoyl-CoA hydratase / enoyl-CoA hydratase 2: hsd17b4.
4. (6Z,9Z,12Z,15Z,18Z,21Z)-3-Oxotetracosahexaenoyl-CoA => (4Z,7Z,10Z,13Z,16Z,19Z)-Docosahexaenoyl-CoA. (4Z,7Z,10Z,13Z,16Z,19Z)-Docosahexaenoyl-CoA + Acetyl-CoA <=> CoA + (6Z,9Z,12Z,15Z,18Z,21Z)-3-Oxotetracosahexaenoyl-CoA (R07937, EC 2.3.1.16, 2.3.1.176). Catalysed by acetyl-CoA acyltransferase 1: acaa1; sterol carrier protein 2: scp2a (393839).
5. New starting compound: (6Z,9Z,12Z,15Z,18Z)-Tetracosapentaenoyl-CoA => (2E,6Z,9Z,12Z,15Z,18Z)-Tetracosahexaenoyl-CoA. (6Z,9Z,12Z,15Z,18Z)-Tetracosapentaenoyl-CoA + Oxygen <=> (2E,6Z,9Z,12Z,15Z,18Z)-Tetracosahexaenoyl-CoA + Hydrogen peroxide (R07950, EC 1.3.3.6). Catalysed by acyl-CoA oxidase: acox3, acox1.
6. (2E,6Z,9Z,12Z,15Z,18Z)-Tetracosahexaenoyl-CoA => (3R,6Z,9Z,12Z,15Z,18Z)-3-Hydroxytetracosapentaenoyl-CoA. (3R,6Z,9Z,12Z,15Z,18Z)-3-Hydroxytetracosapentaenoyl-CoA <=> (2E,6Z,9Z,12Z,15Z,18Z)-Tetracosahexaenoyl-CoA + H2O (R07951, EC 4.2.1.119). Catalysed by (3R)-3-hydroxyacyl-CoA dehydrogenase / 3a,7a,12a-trihydroxy-5b-cholest-24-enoyl-CoA hydratase / enoyl-CoA hydratase 2: hsd17b4.
7. (3R,6Z,9Z,12Z,15Z,18Z)-3-Hydroxytetracosapentaenoyl-CoA => (6Z,9Z,12Z,15Z,18Z)-3-Oxotetracosapentaenoyl-CoA. (3R,6Z,9Z,12Z,15Z,18Z)-3-Hydroxytetracosapentaenoyl-CoA + NAD+ <=> (6Z,9Z,12Z,15Z,18Z)-3-Oxotetracosapentaenoyl-CoA + NADH + H+ (R07952, EC 1.1.1.-). Catalysed by (3R)-3-hydroxyacyl-CoA dehydrogenase / 3a,7a,12a-trihydroxy-5b-cholest-24-enoyl-CoA hydratase / enoyl-CoA hydratase 2: hsd17b4.
8. (6Z,9Z,12Z,15Z,18Z)-3-Oxotetracosapentaenoyl-CoA => (4Z,7Z,10Z,13Z,16Z)-Docosapentaenoyl-CoA. (4Z,7Z,10Z,13Z,16Z)-Docosapentaenoyl-CoA + Acetyl-CoA <=> CoA + (6Z,9Z,12Z,15Z,18Z)-3-Oxotetracosapentaenoyl-CoA (R07953, EC 2.3.1.16, 2.3.1.176). Catalysed by acetyl-CoA acyltransferase 1: acaa1; sterol carrier protein 2: scp2a.

Reaction sequence 21:
1. Glycine <=> 5-Aminolevulinate. Succinyl-CoA + Glycine <=> 5-Aminolevulinate + CoA + CO2 (R00830, EC 2.3.1.37). Catalysed by 5-aminolevulinate synthase: alas2 (64607), alas1 (64608).
2. 5-Aminolevulinate <=> Porphobilinogen. 2 5-Aminolevulinate <=> Porphobilinogen + 2 H2O (R00036, EC 4.2.1.24). Catalysed by porphobilinogen synthase: alad (550338).
3. Porphobilinogen <=> Hydroxymethylbilane. 4 Porphobilinogen + H2O <=> Hydroxymethylbilane + 4 Ammonia (R00084, EC 2.5.1.61). Catalysed by hydroxymethylbilane synthase: hmbsb (338290), hmbsa (394129).
4. Hydroxymethylbilane <=> Uroporphyrinogen III. Hydroxymethylbilane <=> Uroporphyrinogen III + H2O (R03165, EC 4.2.1.75). Catalysed by uroporphyrinogen-III synthase: uros (404731).
5. Uroporphyrinogen III <=> Coproporphyrinogen III. Uroporphyrinogen III <=> Coproporphyrinogen III + 4 CO2 (R03197, EC 4.1.1.37). Catalysed by uroporphyrinogen decarboxylase: urod (30617).
6. Coproporphyrinogen III <=> Protoporphyrinogen IX. Coproporphyrinogen III + Oxygen <=> Protoporphyrinogen IX + 2 CO2 + 2 H2O (R03220, EC 1.3.3.3). Catalysed by coproporphyrinogen III oxidase: cpox (321294).
7. Protoporphyrinogen IX <=> Protoporphyrin. Protoporphyrinogen IX + 3 Oxygen <=> Protoporphyrin + 3 Hydrogen peroxide (R03222, EC 1.3.3.4). Catalysed by protoporphyrinogen/coproporphyrinogen III oxidase: ppox (664750).
8. Protoporphyrin <=> Heme. Protoporphyrin + Fe2+ <=> Heme + 2 H+ (R00310, EC 4.98.1.1). Catalysed by protoporphyrin/coproporphyrin ferrochelatase: fech (58215).

Reaction sequence 22 (genes listed for only part of it):
1. 4-Hydroxybenzoate + all-trans-Polyprenyl diphosphate <=> 4-Hydroxy-3-polyprenylbenzoate. all-trans-Polyprenyl diphosphate + 4-Hydroxybenzoate <=> 4-Hydroxy-3-polyprenylbenzoate + Diphosphate (R05000, EC 2.5.1.39). Catalysed by 4-hydroxybenzoate polyprenyltransferase: coq2 (100037331).
2. 4-Hydroxy-3-polyprenylbenzoate <=> 3,4-Dihydroxy-5-polyprenylbenzoate. 4-Hydroxy-3-polyprenylbenzoate + 2 Reduced [2Fe-2S] ferredoxin + Oxygen + 2 H+ <=> 3,4-Dihydroxy-5-polyprenylbenzoate + 2 Oxidized [2Fe-2S] ferredoxin + H2O (R08770, EC 1.14.15.45). Catalysed by 4-hydroxy-3-polyprenylbenzoate 5-hydroxylase / 2-methoxy-6-polyprenylphenol 4-hydroxylase: coq6 (751691).
3. 3,4-Dihydroxy-5-polyprenylbenzoate <=> 3-Methoxy-4-hydroxy-5-polyprenylbenzoate. 3,4-Dihydroxy-5-polyprenylbenzoate + S-Adenosyl-L-methionine <=> 3-Methoxy-4-hydroxy-5-polyprenylbenzoate + S-Adenosyl-L-homocysteine (R08771, EC 2.1.1.114). Catalysed by polyprenyldihydroxybenzoate methyltransferase / 3-demethylubiquinol 3-O-methyltransferase: coq3 (436893).
4. 3-Methoxy-4-hydroxy-5-polyprenylbenzoate <=> 2-Polyprenyl-6-methoxyphenol. 3-Methoxy-4-hydroxy-5-polyprenylbenzoate <=> 2-Polyprenyl-6-methoxyphenol + CO2 (R08772, EC 4.1.1.130). Catalysed by 4-hydroxy-3-methoxy-5-polyprenylbenzoate decarboxylase: coq4 (100137123).
5. 2-Polyprenyl-6-methoxyphenol <=> 2-Methoxy-6-all-trans-polyprenyl-1,4-benzoquinol. 2-Polyprenyl-6-methoxyphenol + 2 Reduced [2Fe-2S] ferredoxin + Oxygen + 2 H+ <=> 2-Methoxy-6-all-trans-polyprenyl-1,4-benzoquinol + 2 Oxidized [2Fe-2S] ferredoxin + H2O (R13426, EC 1.14.15.46). Catalysed by 4-hydroxy-3-polyprenylbenzoate 5-hydroxylase / 2-methoxy-6-polyprenylphenol 4-hydroxylase: coq6.
6. 2-Methoxy-6-all-trans-polyprenyl-1,4-benzoquinol <=> 5-Methoxy-2-methyl-3-(all-trans-polyprenyl)benzene-1,4-diol. S-Adenosyl-L-methionine + 2-Methoxy-6-all-trans-polyprenyl-1,4-benzoquinol <=> S-Adenosyl-L-homocysteine + 5-Methoxy-2-methyl-3-(all-trans-polyprenyl)benzene-1,4-diol (R09737, EC 2.1.1.201). Catalysed by 2-methoxy-6-polyprenyl-1,4-benzoquinol methylase: coq5 (447802).
7. 5-Methoxy-2-methyl-3-(all-trans-polyprenyl)benzene-1,4-diol => 2-Polyprenyl-3-methyl-6-methoxy-1,4-benzoquinone. Reaction R13456. No gene is listed for this step.
8. 2-Polyprenyl-3-methyl-6-methoxy-1,4-benzoquinone <=> 2-Polyprenyl-3-methyl-5-hydroxy-6-methoxy-1,4-benzoquinone. 2-Polyprenyl-3-methyl-6-methoxy-1,4-benzoquinone + NADH + Oxygen <=> 2-Polyprenyl-3-methyl-5-hydroxy-6-methoxy-1,4-benzoquinone + NAD+ + H2O (R13408, EC 1.14.13.253). Catalysed by 3-demethoxyubiquinone 3-hydroxylase (NADH): coq7 (559504).
9. 2-Polyprenyl-3-methyl-5-hydroxy-6-methoxy-1,4-benzoquinone <=> Ubiquinone. 2-Polyprenyl-3-methyl-5-hydroxy-6-methoxy-1,4-benzoquinone + S-Adenosyl-L-methionine <=> Ubiquinone + S-Adenosyl-L-homocysteine (R08781, EC 2.1.1.64). Catalysed by polyprenyldihydroxybenzoate methyltransferase / 3-demethylubiquinol 3-O-methyltransferase: coq3.

Reaction sequence 23:
1. L-Tryptophan <=> L-Formylkynurenine. L-Tryptophan + Oxygen <=> L-Formylkynurenine (R00678, EC 1.13.11.11, 1.13.11.52). Catalysed by tryptophan 2,3-dioxygenase: tdo2a (100008541), tdo2b (334082); indoleamine 2,3-dioxygenase: ido1 (571967).
2. L-Formylkynurenine <=> L-Kynurenine. L-Formylkynurenine + H2O <=> Formate + L-Kynurenine (R01959, EC 3.5.1.9). Catalysed by arylformamidase: afmid (550372).
3. L-Kynurenine <=> 3-Hydroxy-L-kynurenine. L-Kynurenine + Oxygen + NADPH + H+ <=> 3-Hydroxy-L-kynurenine + NADP+ + H2O (R01960, EC 1.14.13.9). Catalysed by kynurenine 3-monooxygenase: kmo (368242).
4. 3-Hydroxy-L-kynurenine <=> 3-Hydroxyanthranilate. 3-Hydroxy-L-kynurenine + H2O <=> 3-Hydroxyanthranilate + L-Alanine (R02668, EC 3.7.1.3). Catalysed by kynureninase: kynu (100334830).
5. 3-Hydroxyanthranilate <=> 2-Amino-3-carboxymuconate semialdehyde. 3-Hydroxyanthranilate + Oxygen <=> 2-Amino-3-carboxymuconate semialdehyde (R02665, EC 1.13.11.6). Catalysed by 3-hydroxyanthranilate 3,4-dioxygenase: haao (492518).
6. 2-Amino-3-carboxymuconate semialdehyde <=> 2-Aminomuconate semialdehyde. 2-Amino-3-carboxymuconate semialdehyde <=> 2-Aminomuconate semialdehyde + CO2 (R04323, EC 4.1.1.45). Catalysed by aminocarboxymuconate-semialdehyde decarboxylase: acmsd (557166).
7. 2-Aminomuconate semialdehyde <=> 2-Aminomuconate. 2-Aminomuconate semialdehyde + NAD+ + H2O <=> 2-Aminomuconate + H+ + NADH (R03889, EC 1.2.1.32). Catalysed by aminomuconate-semialdehyde dehydrogenase: aldh8a1 (447801).

Reaction sequence 24:
1. Acetyl-CoA <=> Acetoacetyl-CoA. Reaction R00238 (acat2, acat1, acaa2, hadhb, acaa1), as in step 28 of reaction sequence 2.
2. Acetoacetyl-CoA + Acetyl-CoA <=> (S)-3-Hydroxy-3-methylglutaryl-CoA. (S)-3-Hydroxy-3-methylglutaryl-CoA + CoA <=> Acetyl-CoA + H2O + Acetoacetyl-CoA (R01978, EC 2.3.3.10). Catalysed by hydroxymethylglutaryl-CoA synthase: hmgcs1 (394060).
3. (S)-3-Hydroxy-3-methylglutaryl-CoA <=> (R)-Mevalonate. (R)-Mevalonate + CoA + 2 NADP+ <=> (S)-3-Hydroxy-3-methylglutaryl-CoA + 2 NADPH + 2 H+ (R02082, EC 1.1.1.34). Catalysed by hydroxymethylglutaryl-CoA reductase (NADPH): hmgcrb (541479), hmgcra (559054).
4. (R)-Mevalonate <=> (R)-5-Phosphomevalonate. ATP + (R)-Mevalonate <=> ADP + (R)-5-Phosphomevalonate (R02245, EC 2.7.1.36). Catalysed by mevalonate kinase: mvk (492477).
5. (R)-5-Phosphomevalonate <=> (R)-5-Diphosphomevalonate. ATP + (R)-5-Phosphomevalonate <=> ADP + (R)-5-Diphosphomevalonate (R03245, EC 2.7.4.2). Catalysed by phosphomevalonate kinase: pmvk (100003383).
6. (R)-5-Diphosphomevalonate <=> Isopentenyl diphosphate. ATP + (R)-5-Diphosphomevalonate <=> ADP + Orthophosphate + Isopentenyl diphosphate + CO2 (R01121, EC 4.1.1.33). Catalysed by diphosphomevalonate decarboxylase: mvda (492781).
7. Isopentenyl diphosphate <=> Dimethylallyl diphosphate (R01123, EC 5.3.3.2). Catalysed by isopentenyl-diphosphate Delta-isomerase: idi1 (553513).

Reaction sequence 25:
1. Xanthine <=> Urate. Reaction R02103 (xdh), as in step 7 of reaction sequence 16. Alternatively: Reaction R02107 (xdh), as in step 7 of reaction sequence 16.
2. Urate <=> 5-Hydroxyisourate. Urate + Oxygen + H2O <=> 5-Hydroxyisourate + Hydrogen peroxide (R02106, EC 1.7.3.3). Catalysed by urate oxidase: uox (436604).
3. 5-Hydroxyisourate <=> 5-Hydroxy-2-oxo-4-ureido-2,5-dihydro-1H-imidazole-5-carboxylate. 5-Hydroxyisourate + H2O <=> 5-Hydroxy-2-oxo-4-ureido-2,5-dihydro-1H-imidazole-5-carboxylate (R06601, EC 3.5.2.17). Catalysed by 5-hydroxyisourate hydrolase: urahb (570474), uraha (751742).
4. 5-Hydroxy-2-oxo-4-ureido-2,5-dihydro-1H-imidazole-5-carboxylate <=> (S)-Allantoin. 5-Hydroxy-2-oxo-4-ureido-2,5-dihydro-1H-imidazole-5-carboxylate <=> (S)-Allantoin + CO2 (R06604, EC 4.1.1.97). Catalysed by 2-oxo-4-hydroxy-4-carboxy-5-ureidoimidazoline decarboxylase: urad (557735).
5. (S)-Allantoin <=> Allantoate. (S)-Allantoin + H2O <=> Allantoate (R02425, EC 3.5.2.5). Catalysed by allantoinase: zgc:103559 (494056).
6. Allantoate <=> Urea. Allantoate + H2O <=> (S)-Ureidoglycolate + Urea (R02422, EC 3.5.3.4). Catalysed by allantoicase: allc (436989).

Reaction sequence 26:
1. Cholesterol <=> 20alpha-Hydroxycholesterol. Cholesterol + Oxygen + 2 H+ + 2 Reduced adrenal ferredoxin <=> 20alpha-Hydroxycholesterol + H2O + 2 Oxidized adrenal ferredoxin (R01454, EC 1.14.15.6). Catalysed by cholesterol monooxygenase (side-chain-cleaving): cyp11a1.2 (563363), cyp11a1.1 (80374).
2. 20alpha-Hydroxycholesterol <=> 20alpha,22beta-Dihydroxycholesterol. 20alpha-Hydroxycholesterol + Oxygen + 2 Reduced adrenal ferredoxin + 2 H+ <=> 20alpha,22beta-Dihydroxycholesterol + H2O + 2 Oxidized adrenal ferredoxin (R04854, EC 1.14.15.6). Catalysed by cholesterol monooxygenase (side-chain-cleaving): cyp11a1.2, cyp11a1.1.
3. From the substrate of step 1: Cholesterol <=> 22(R)-Hydroxycholesterol. Cholesterol + Oxygen + 2 Reduced adrenal ferredoxin + 2 H+ <=> 22(R)-Hydroxycholesterol + H2O + 2 Oxidized adrenal ferredoxin (R02723, EC 1.14.15.6). Catalysed by cholesterol monooxygenase (side-chain-cleaving): cyp11a1.2, cyp11a1.1.
4. 22(R)-Hydroxycholesterol <=> 20alpha,22beta-Dihydroxycholesterol. 22(R)-Hydroxycholesterol + Oxygen + 2 Reduced adrenal ferredoxin + 2 H+ <=> 20alpha,22beta-Dihydroxycholesterol + H2O + 2 Oxidized adrenal ferredoxin (R04855, EC 1.14.15.6). Catalysed by cholesterol monooxygenase (side-chain-cleaving): cyp11a1.2, cyp11a1.1.
5. 20alpha,22beta-Dihydroxycholesterol <=> Pregnenolone. 20alpha,22beta-Dihydroxycholesterol + Oxygen + 2 Reduced adrenal ferredoxin + 2 H+ <=> 4-Methylpentanal + Pregnenolone + 2 H2O + 2 Oxidized adrenal ferredoxin (R03933, EC 1.14.15.6). Catalysed by cholesterol monooxygenase (side-chain-cleaving): cyp11a1.2, cyp11a1.1.
6. Pregnenolone <=> Progesterone. Pregnenolone + NAD+ <=> Progesterone + NADH + H+ (R02216, EC 1.1.1.145, 5.3.3.1). Catalysed by 3beta-hydroxy-Delta5-steroid dehydrogenase / steroid Delta-isomerase: hsd3b2 (373131), hsd3b1 (553532).

Reaction sequence 27:
1. Pregnenolone <=> 17alpha-Hydroxypregnenolone. Pregnenolone + [Reduced NADPH---hemoprotein reductase] + Oxygen <=> 17alpha-Hydroxypregnenolone + [Oxidized NADPH---hemoprotein reductase] + H2O (R03783, EC 1.14.14.19). Catalysed by steroid 17alpha-monooxygenase / 17alpha-hydroxyprogesterone deacetylase: cyp17a1 (399692), cyp17a2 (796487).
2. 17alpha-Hydroxypregnenolone <=> Dehydroepiandrosterone. 17alpha-Hydroxypregnenolone + [Reduced NADPH---hemoprotein reductase] + Oxygen <=> Dehydroepiandrosterone + Acetate + [Oxidized NADPH---hemoprotein reductase] + H2O (R08517, EC 1.14.14.32). Catalysed by steroid 17alpha-monooxygenase / 17alpha-hydroxyprogesterone deacetylase: cyp17a1, cyp17a2.
3. Dehydroepiandrosterone <=> Androstenedione. Dehydroepiandrosterone + NAD+ <=> Androstenedione + NADH + H+ (R01837, EC 1.1.1.145, 5.3.3.1). Catalysed by 3beta-hydroxy-Delta5-steroid dehydrogenase / steroid Delta-isomerase: hsd3b2, hsd3b1.
4. Androstenedione <=> 19-Hydroxyandrost-4-ene-3,17-dione. Androstenedione + [Reduced NADPH---hemoprotein reductase] + Oxygen <=> 19-Hydroxyandrost-4-ene-3,17-dione + [Oxidized NADPH---hemoprotein reductase] + H2O (R01840, EC 1.14.14.14). Catalysed by aromatase: cyp19a1a (30390), cyp19a1b (60640).
5. 19-Hydroxyandrost-4-ene-3,17-dione <=> 19-Oxoandrost-4-ene-3,17-dione. 19-Hydroxyandrost-4-ene-3,17-dione + [Reduced NADPH---hemoprotein reductase] + Oxygen <=> 19-Oxoandrost-4-ene-3,17-dione + [Oxidized NADPH---hemoprotein reductase] + 2 H2O (R04759, EC 1.14.14.14). Catalysed by aromatase: cyp19a1a, cyp19a1b.
6. 19-Oxoandrost-4-ene-3,17-dione <=> Estrone. 19-Oxoandrost-4-ene-3,17-dione + Oxygen + [Reduced NADPH---hemoprotein reductase] <=> Estrone + Formate + [Oxidized NADPH---hemoprotein reductase] + H2O (R02351, EC 1.14.14.14). Catalysed by aromatase: cyp19a1a, cyp19a1b.

Reaction sequence 28:
1. Uracil <=> 5,6-Dihydrouracil. 5,6-Dihydrouracil + NADP+ <=> Uracil + NADPH + H+ (R00978, EC 1.3.1.2). Catalysed by dihydropyrimidine dehydrogenase (NADP+): dpydb (405829), dpyda (768165).
2. 5,6-Dihydrouracil <=> 3-Ureidopropionate. 5,6-Dihydrouracil + H2O <=> 3-Ureidopropionate (R02269, EC 3.5.2.2). Catalysed by dihydropyrimidinase: dpys (100144569).
3. 3-Ureidopropionate <=> beta-Alanine. 3-Ureidopropionate + H2O <=> beta-Alanine + CO2 + Ammonia (R00905, EC 3.5.1.6). Catalysed by beta-ureidopropionase: upb1 (322660).
4. New starting compound: Thymine <=> (R)-5,6-Dihydrothymine. (R)-5,6-Dihydrothymine + NADP+ <=> Thymine + NADPH + H+ (R01415, EC 1.3.1.2). Catalysed by dihydropyrimidine dehydrogenase (NADP+): dpydb, dpyda.
5. (R)-5,6-Dihydrothymine <=> (R)-3-Ureidoisobutyrate. (R)-5,6-Dihydrothymine + H2O <=> (R)-3-Ureidoisobutyrate (R03055, EC 3.5.2.2). Catalysed by dihydropyrimidinase: dpys.
6. (R)-3-Ureidoisobutyrate <=> (R)-3-Amino-2-methylpropanoate. (R)-3-Ureidoisobutyrate + H2O <=> (R)-3-Amino-2-methylpropanoate + CO2 + Ammonia (R04666, EC 3.5.1.6). Catalysed by beta-ureidopropionase: upb1.

Reaction sequence 29:
1. L-Tyrosine <=> 3-(4-Hydroxyphenyl)pyruvate. L-Tyrosine + 2-Oxoglutarate <=> 3-(4-Hydroxyphenyl)pyruvate + L-Glutamate (R00734, EC 2.6.1.1, 2.6.1.5). Catalysed by tyrosine aminotransferase: tat; aspartate aminotransferase, cytoplasmic: got1 (406330), got1l1 (791730); aspartate aminotransferase, mitochondrial: got2b (335974), got2a (406688). Alternatively: L-Tyrosine + H2O + Oxygen <=> 3-(4-Hydroxyphenyl)pyruvate + Ammonia + Hydrogen peroxide (R00729, EC 1.4.3.2). Catalysed by L-amino-acid oxidase: il4i1 (337166).
2. 3-(4-Hydroxyphenyl)pyruvate <=> Homogentisate. 3-(4-Hydroxyphenyl)pyruvate + Oxygen <=> Homogentisate + CO2 (R02521, EC 1.13.11.27). Catalysed by 4-hydroxyphenylpyruvate dioxygenase: hpda (394142), hpdb (445287).
3. Homogentisate <=> 4-Maleylacetoacetate. Homogentisate + Oxygen <=> 4-Maleylacetoacetate (R02519, EC 1.13.11.5). Catalysed by homogentisate 1,2-dioxygenase: hgd (259189).
4. 4-Maleylacetoacetate <=> 4-Fumarylacetoacetate (R03181, EC 5.2.1.2). Catalysed by maleylacetoacetate isomerase: gstz1 (436754).
5. 4-Fumarylacetoacetate <=> Acetoacetate + Fumarate. Acetoacetate + Fumarate <=> 4-Fumarylacetoacetate + H2O (R01364, EC 3.7.1.2). Catalysed by fumarylacetoacetase: fah (322372).

Reaction sequence 30:
1. GTP <=> Formamidopyrimidine nucleoside triphosphate. GTP + H2O <=> Formamidopyrimidine nucleoside triphosphate (R00428, EC 3.5.4.16). Catalysed by GTP cyclohydrolase IA: gch1 (100192219), gch2 (64263).
2. Formamidopyrimidine nucleoside triphosphate <=> 2,5-Diaminopyrimidine nucleoside triphosphate. Formamidopyrimidine nucleoside triphosphate + H2O <=> 2,5-Diaminopyrimidine nucleoside triphosphate + Formate (R05046, EC 3.5.4.16). Catalysed by GTP cyclohydrolase IA: gch1, gch2.
3. 2,5-Diaminopyrimidine nucleoside triphosphate <=> 2,5-Diamino-6-(5'-triphosphoryl-3',4'-trihydroxy-2'-oxopentyl)-amino-4-oxopyrimidine (R05048, EC 3.5.4.16). Catalysed by GTP cyclohydrolase IA: gch1, gch2.
4. 2,5-Diamino-6-(5'-triphosphoryl-3',4'-trihydroxy-2'-oxopentyl)-amino-4-oxopyrimidine <=> 7,8-Dihydroneopterin 3'-triphosphate. 7,8-Dihydroneopterin 3'-triphosphate + H2O <=> 2,5-Diamino-6-(5'-triphosphoryl-3',4'-trihydroxy-2'-oxopentyl)-amino-4-oxopyrimidine (R04639, EC 3.5.4.16). Catalysed by GTP cyclohydrolase IA: gch1, gch2.
5. 7,8-Dihydroneopterin 3'-triphosphate <=> 6-Pyruvoyltetrahydropterin. 7,8-Dihydroneopterin 3'-triphosphate <=> 6-Pyruvoyltetrahydropterin + Triphosphate (R04286, EC 4.2.3.12). Catalysed by 6-pyruvoyltetrahydropterin/6-carboxytetrahydropterin synthase: pts (100073330).
6. 6-Pyruvoyltetrahydropterin <=> Tetrahydrobiopterin. Tetrahydrobiopterin + 2 NADP+ <=> 6-Pyruvoyltetrahydropterin + 2 NADPH + 2 H+ (R08208, EC 1.1.1.153). Catalysed by sepiapterin reductase: spra (554136), sprb (795445).

Reaction sequence 31:
1. UDP <=> dUDP. Reaction R02018 (rrm1, rrm2, rrm2b), as in step 7 of reaction sequence 17.
2. dUDP <=> dUTP. Reaction R02331 (nme2b.1, nme2b.2, nme3, nme7, nme2a, nme4, nme6), as in step 8 of reaction sequence 17.
3. dUTP <=> dUMP. dUTP + H2O <=> dUMP + Diphosphate (R02100, EC 3.6.1.23). Catalysed by dUTP diphosphatase: dut (449835).
4. dUMP <=> dTMP. dUMP + 5,10-Methylenetetrahydrofolate <=> Dihydrofolate + dTMP (R02101, EC 2.1.1.45). Catalysed by thymidylate synthase: tyms (81540).
5. dTMP <=> dTDP. ATP + dTMP <=> ADP + dTDP (R02094, EC 2.7.4.9). Catalysed by dTMP kinase: dtymk (567734).
6. dTDP <=> dTTP. ATP + dTDP <=> ADP + dTTP (R02093, EC 2.7.4.6). Catalysed by nucleoside-diphosphate kinase: nme2b.1, nme2b.2, nme3, nme7, nme2a, nme4, nme6.

Reaction sequence 32:
1. UDP-N-acetyl-alpha-D-glucosamine <=> N-Acetyl-D-mannosamine. UDP-N-acetyl-alpha-D-glucosamine + H2O <=> N-Acetyl-D-mannosamine + UDP (R00414, EC 3.2.1.183). Catalysed by bifunctional UDP-N-acetylglucosamine 2-epimerase / N-acetylmannosamine kinase: gne (393857).
2. N-Acetyl-D-mannosamine <=> N-Acetyl-D-mannosamine 6-phosphate. ATP + N-Acetyl-D-mannosamine <=> ADP + N-Acetyl-D-mannosamine 6-phosphate (R02705, EC 2.7.1.60). Catalysed by bifunctional UDP-N-acetylglucosamine 2-epimerase / N-acetylmannosamine kinase: gne.
3. N-Acetyl-D-mannosamine 6-phosphate <=> N-Acetylneuraminate 9-phosphate. N-Acetylneuraminate 9-phosphate + Orthophosphate <=> N-Acetyl-D-mannosamine 6-phosphate + Phosphoenolpyruvate + H2O (R04435, EC 2.5.1.56, 2.5.1.57). Catalysed by sialic acid synthase: nansa (322780), nansb (492779).
4. N-Acetylneuraminate 9-phosphate <=> N-Acetylneuraminate. N-Acetylneuraminate 9-phosphate + H2O <=> N-Acetylneuraminate + Orthophosphate (R01805, EC 3.1.3.29). Catalysed by N-acylneuraminate-9-phosphatase: nanp (553795).
5. N-Acetylneuraminate <=> CMP-N-acetylneuraminate. CTP + N-Acetylneuraminate <=> Diphosphate + CMP-N-acetylneuraminate (R01117, EC 2.7.7.43). Catalysed by N-acylneuraminate/3-deoxy-D-glycero-D-galacto-nononate cytidylyltransferase: cmasb (100885772), cmasa (561018).
6. CMP-N-acetylneuraminate <=> CMP-N-glycoloylneuraminate. CMP-N-acetylneuraminate + 2 Ferrocytochrome b5 + Oxygen + 2 H+ <=> CMP-N-glycoloylneuraminate + 2 Ferricytochrome b5 + H2O (R01115, EC 1.14.18.2). Catalysed by CMP-N-acetylneuraminate monooxygenase: cmah (431739).

Reaction sequence 33:
1. Pregnenolone <=> 17alpha-Hydroxypregnenolone. Reaction R03783 (cyp17a1, cyp17a2), as in step 1 of reaction sequence 27.
2. 17alpha-Hydroxypregnenolone <=> Dehydroepiandrosterone. Reaction R08517 (cyp17a1, cyp17a2), as in step 2 of reaction sequence 27.
3. Dehydroepiandrosterone <=> Androstenedione. Reaction R01837 (hsd3b2, hsd3b1), as in step 3 of reaction sequence 27.
4. Androstenedione <=> Testosterone. Testosterone + NAD+ <=> Androstenedione + NADH + H+ (R01836, EC 1.1.1.239). Catalysed by 17beta-estradiol 17-dehydrogenase / 3alpha(17beta)-hydroxysteroid dehydrogenase (NAD+): hsd17b2 (449537); 17beta-estradiol 17-dehydrogenase / 3alpha(17beta)-hydroxysteroid dehydrogenase (NAD+) / 3-oxoacyl-[acyl-carrier protein] reductase alpha subunit: hsd17b8 (64815). Alternatively: Testosterone + NADP+ <=> Androstenedione + NADPH + H+ (R01838, EC 1.1.1.64). Catalysed by testosterone 17beta-dehydrogenase (NADP+): hsd17b3 (393335).
5. Testosterone <=> Dihydrotestosterone. Dihydrotestosterone + NADP+ <=> Testosterone + NADPH + H+ (R02497, EC 1.3.1.22). Catalysed by 3-oxo-5-alpha-steroid 4-dehydrogenase 1: srd5a1 (767715); 3-oxo-5-alpha-steroid 4-dehydrogenase 2: srd5a2b (550388), srd5a2a (550398); 3-oxo-5-alpha-steroid 4-dehydrogenase 3 / polyprenol reductase: srd5a3 (560717).

Reaction sequence 34:
1. Progesterone <=> 17alpha-Hydroxyprogesterone. Progesterone + [Reduced NADPH---hemoprotein reductase] + Oxygen <=> 17alpha-Hydroxyprogesterone + [Oxidized NADPH---hemoprotein reductase] + H2O (R02211, EC 1.14.14.19). Catalysed by steroid 17alpha-monooxygenase / 17alpha-hydroxyprogesterone deacetylase: cyp17a1, cyp17a2.
2. 17alpha-Hydroxyprogesterone <=> 11-Deoxycortisol. 17alpha-Hydroxyprogesterone + [Reduced NADPH---hemoprotein reductase] + Oxygen <=> 11-Deoxycortisol + [Oxidized NADPH---hemoprotein reductase] + H2O (R03326, EC 1.14.14.16). Catalysed by steroid 21-monooxygenase: cyp21a2 (793249).
3. 11-Deoxycortisol <=> Cortisol. 11-Deoxycortisol + 2 Reduced ferredoxin + Oxygen + 2 H+ <=> Cortisol + 2 Oxidized ferredoxin + H2O (R02843, EC 1.14.15.4). Catalysed by steroid 11beta-monooxygenase: cyp11c1 (791124).
4. Cortisol <=> Cortisone. Cortisol + NAD+ <=> Cortisone + NADH + H+ (R02834, EC 1.1.1.-). Catalysed by corticosteroid 11-beta-dehydrogenase isozyme 2: hsd11b2 (334098). Alternatively: Cortisol + NADP+ <=> Cortisone + NADPH + H+ (R02836, EC 1.1.1.146). Catalysed by corticosteroid 11-beta-dehydrogenase isozyme 1: hsd11b1lb (100333777), hsd11b1la (393293).

Reaction sequence 35:
1. Ammonia <=> Carbamoyl phosphate. 2 ATP + Ammonia + CO2 + H2O <=> 2 ADP + Orthophosphate + Carbamoyl phosphate (R00149, EC 6.3.4.16). Catalysed by carbamoyl-phosphate synthase (ammonia): cps1 (555623).

The pathway described above: Metabolic pathways - Danio rerio (zebrafish)
KEGG pathway dre01100
